One subsystem of Path2Models BMID000000142448, a genome-scale metabolic model of Mycobacterium tuberculosis (strain ATCC 35801 / TMC 107 / Erdman): 4 reactions and 2 genes.
The model assigns no subsystems; reactions are grouped by the KEGG pathway of their KEGG reaction, so a group may be only a fragment of its pathway. Arrows are two-way because the pipeline did not curate directions.

1. protein N6-(octanoyl)lysine:sulfur sulfurtransferase, EC 2.8.1.8
   2 5'-deoxyadenosine + 2 L-methionine zwitterion + a [lipoyl-carrier protein] N6-lipoyl-L-lysine ⇌ 2 S-adenosyl-L-methionine + Protein N6-(octanoyl)lysine + 2 a sulfur acceptor  (intracellular)
   Genes: ERDMAN_2436

2. octanoyl-[acp]:protein N6-octanoyltransferase, EC 2.3.1.181
   apoprotein + octanoyl-[acyl-carrier protein] ⇌ Protein N6-(octanoyl)lysine + holo-[acyl-carrier protein]  (intracellular)
   Genes: ERDMAN_2435

3. lipoyl-[acp]:protein N6-lipoyltransferase, EC 2.3.1.181
   holo-[acyl-carrier protein] + a [lipoyl-carrier protein] N6-lipoyl-L-lysine ⇌ Lipoyl-[acp] + apoprotein  (intracellular)
   Genes: ERDMAN_2435

4. octanoyl-[acp]:sulfur sulfurtransferase, EC 2.8.1.8
   2 5'-deoxyadenosine + 2 L-methionine zwitterion + Lipoyl-[acp] ⇌ 2 S-adenosyl-L-methionine + 2 a sulfur acceptor + octanoyl-[acyl-carrier protein]  (intracellular)
   Genes: ERDMAN_2436

Subsystem: Lipoic acid metabolism